Lu2021_Ylipolytica_MODEL2109130007 (rpazuki/Organisms-Of-Interest): Phosphatidylinositol signaling system (part 2 of 2)
Organism: an organism or community that the file does not name
216 reactions and 19 genes.

112. PI 3-P phosphatase (1-16:1, 2-18:1), Golgi membrane (r_3141), EC 3.1.3.-
   H2O + 1-phosphatidyl-1D-myo-inositol 3-phosphate (1-16:1, 2-18:1) -> phosphate + 1-phosphatidyl-1D-myo-inositol (1-16:1, 2-18:1)  (Golgi membrane)
   Genes: YKL212W
   Evidence: PMID 22345606

113. phosphatidylinositol 4-kinase (1-16:1, 2-18:1), Golgi membrane (r_2841), EC 2.7.1.67
   ATP + 1-phosphatidyl-1D-myo-inositol (1-16:1, 2-18:1) -> H+ + ADP + 1-phosphatidyl-1D-myo-inositol 4-phosphate (1-16:1, 2-18:1)  (Golgi membrane)
   Genes: YDR373W and YNL267W
   Evidence: PMID 22345606

114. PI 4-P phosphatase (1-16:1, 2-18:1), Golgi membrane (r_3173), EC 3.1.3.-
   H2O + 1-phosphatidyl-1D-myo-inositol 4-phosphate (1-16:1, 2-18:1) -> phosphate + 1-phosphatidyl-1D-myo-inositol (1-16:1, 2-18:1)  (Golgi membrane)
   Genes: YKL212W
   Evidence: PMID 22345606

115. PI 3-P phosphatase (1-18:0, 2-18:1), Golgi membrane (r_3142), EC 3.1.3.-
   H2O + 1-phosphatidyl-1D-myo-inositol 3-phosphate (1-18:0, 2-18:1) -> phosphate + 1-phosphatidyl-1D-myo-inositol (1-18:0, 2-18:1)  (Golgi membrane)
   Genes: YKL212W
   Evidence: PMID 22345606

116. phosphatidylinositol 4-kinase (1-18:0, 2-18:1), Golgi membrane (r_2842), EC 2.7.1.67
   ATP + 1-phosphatidyl-1D-myo-inositol (1-18:0, 2-18:1) -> H+ + ADP + 1-phosphatidyl-1D-myo-inositol 4-phosphate (1-18:0, 2-18:1)  (Golgi membrane)
   Genes: YDR373W and YNL267W
   Evidence: PMID 22345606

117. PI 4-P phosphatase (1-18:0, 2-18:1), Golgi membrane (r_3174), EC 3.1.3.-
   H2O + 1-phosphatidyl-1D-myo-inositol 4-phosphate (1-18:0, 2-18:1) -> phosphate + 1-phosphatidyl-1D-myo-inositol (1-18:0, 2-18:1)  (Golgi membrane)
   Genes: YKL212W
   Evidence: PMID 22345606

118. PI 3-P phosphatase (1-18:1, 2-18:1), Golgi membrane (r_3143), EC 3.1.3.-
   H2O + 1-phosphatidyl-1D-myo-inositol 3-phosphate (1-18:1, 2-18:1) -> phosphate + 1-phosphatidyl-1D-myo-inositol (1-18:1, 2-18:1)  (Golgi membrane)
   Genes: YKL212W
   Evidence: PMID 22345606

119. phosphatidylinositol 4-kinase (1-18:1, 2-18:1), Golgi membrane (r_2843), EC 2.7.1.67
   ATP + 1-phosphatidyl-1D-myo-inositol (1-18:1, 2-18:1) -> H+ + ADP + 1-phosphatidyl-1D-myo-inositol 4-phosphate (1-18:1, 2-18:1)  (Golgi membrane)
   Genes: YDR373W and YNL267W
   Evidence: PMID 22345606

120. PI 4-P phosphatase (1-18:1, 2-18:1), Golgi membrane (r_3175), EC 3.1.3.-
   H2O + 1-phosphatidyl-1D-myo-inositol 4-phosphate (1-18:1, 2-18:1) -> phosphate + 1-phosphatidyl-1D-myo-inositol (1-18:1, 2-18:1)  (Golgi membrane)
   Genes: YKL212W
   Evidence: PMID 22345606

121. PI 3,5-P2 phosphatase (1-16:0, 2-16:1), cell envelope (r_3176), EC 3.1.3.-, 3.1.3.36
   H2O + 1-phosphatidyl-1D-myo-inositol 3,5-bisphosphate (1-16:0, 2-16:1) -> 1-phosphatidyl-1D-myo-inositol 3-phosphate (1-16:0, 2-16:1) + phosphate  (cell envelope)
   Genes: YNL106C
   Evidence: PMID 22345606

122. PI 3-P phosphatase (1-16:0, 2-16:1), cell envelope (r_3112), EC 3.1.3.-, 3.1.3.36
   H2O + 1-phosphatidyl-1D-myo-inositol 3-phosphate (1-16:0, 2-16:1) -> 1-phosphatidyl-1D-myo-inositol (1-16:0, 2-16:1) + phosphate  (cell envelope)
   Genes: YNL106C
   Evidence: PMID 22345606

123. phosphatidylinositol 4-kinase (1-16:0, 2-16:1), cell envelope (r_2820), EC 2.7.1.67
   ATP + 1-phosphatidyl-1D-myo-inositol (1-16:0, 2-16:1) -> H+ + ADP + 1-phosphatidyl-1D-myo-inositol 4-phosphate (1-16:0, 2-16:1)  (cell envelope)
   Genes: YJL100W or YLR305C
   Evidence: PMID 22345606

124. PI 4-P 5-kinase (1-16:0, 2-16:1), cell envelope (r_2868), EC 2.7.1.68
   ATP + 1-phosphatidyl-1D-myo-inositol 4-phosphate (1-16:0, 2-16:1) -> H+ + ADP + 1-phosphatidyl-1D-myo-inositol 4,5-bisphosphate (1-16:0, 2-16:1)  (cell envelope)
   Genes: YDR208W
   Evidence: PMID 22345606

125. PI 4,5-P2 phosphatase (1-16:0, 2-16:1), cell envelope (r_3192), EC 3.1.3.-, 3.1.3.36
   1-phosphatidyl-1D-myo-inositol 4,5-bisphosphate (1-16:0, 2-16:1) + H2O -> 1-phosphatidyl-1D-myo-inositol 4-phosphate (1-16:0, 2-16:1) + phosphate  (cell envelope)
   Genes: YNL106C
   Evidence: PMID 22345606

126. PI 4-P phosphatase (1-16:0, 2-16:1), cell envelope (r_3144), EC 3.1.3.-, 3.1.3.36
   1-phosphatidyl-1D-myo-inositol 4-phosphate (1-16:0, 2-16:1) + H2O -> 1-phosphatidyl-1D-myo-inositol (1-16:0, 2-16:1) + phosphate  (cell envelope)
   Genes: YNL106C
   Evidence: PMID 22345606

127. PI 3,5-P2 phosphatase (1-16:1, 2-16:1), cell envelope (r_3177), EC 3.1.3.-, 3.1.3.36
   H2O + 1-phosphatidyl-1D-myo-inositol 3,5-bisphosphate (1-16:1, 2-16:1) -> phosphate + 1-phosphatidyl-1D-myo-inositol 3-phosphate (1-16:1, 2-16:1)  (cell envelope)
   Genes: YNL106C
   Evidence: PMID 22345606

128. PI 3-P phosphatase (1-16:1, 2-16:1), cell envelope (r_3113), EC 3.1.3.-, 3.1.3.36
   H2O + 1-phosphatidyl-1D-myo-inositol 3-phosphate (1-16:1, 2-16:1) -> 1-phosphatidyl-1D-myo-inositol (1-16:1, 2-16:1) + phosphate  (cell envelope)
   Genes: YNL106C
   Evidence: PMID 22345606

129. phosphatidylinositol 4-kinase (1-16:1, 2-16:1), cell envelope (r_2821), EC 2.7.1.67
   ATP + 1-phosphatidyl-1D-myo-inositol (1-16:1, 2-16:1) -> H+ + ADP + 1-phosphatidyl-1D-myo-inositol 4-phosphate (1-16:1, 2-16:1)  (cell envelope)
   Genes: YJL100W or YLR305C
   Evidence: PMID 22345606

130. PI 4-P 5-kinase (1-16:1, 2-16:1), cell envelope (r_2869), EC 2.7.1.68
   ATP + 1-phosphatidyl-1D-myo-inositol 4-phosphate (1-16:1, 2-16:1) -> H+ + ADP + 1-phosphatidyl-1D-myo-inositol 4,5-bisphosphate (1-16:1, 2-16:1)  (cell envelope)
   Genes: YDR208W
   Evidence: PMID 22345606

131. PI 4,5-P2 phosphatase (1-16:1, 2-16:1), cell envelope (r_3193), EC 3.1.3.-, 3.1.3.36
   1-phosphatidyl-1D-myo-inositol 4,5-bisphosphate (1-16:1, 2-16:1) + H2O -> 1-phosphatidyl-1D-myo-inositol 4-phosphate (1-16:1, 2-16:1) + phosphate  (cell envelope)
   Genes: YNL106C
   Evidence: PMID 22345606

132. PI 4-P phosphatase (1-16:1, 2-16:1), cell envelope (r_3145), EC 3.1.3.-, 3.1.3.36
   1-phosphatidyl-1D-myo-inositol 4-phosphate (1-16:1, 2-16:1) + H2O -> 1-phosphatidyl-1D-myo-inositol (1-16:1, 2-16:1) + phosphate  (cell envelope)
   Genes: YNL106C
   Evidence: PMID 22345606

133. PI 3,5-P2 phosphatase (1-18:0, 2-16:1), cell envelope (r_3178), EC 3.1.3.-, 3.1.3.36
   H2O + 1-phosphatidyl-1D-myo-inositol 3,5-bisphosphate (1-18:0, 2-16:1) -> phosphate + 1-phosphatidyl-1D-myo-inositol 3-phosphate (1-18:0, 2-16:1)  (cell envelope)
   Genes: YNL106C
   Evidence: PMID 22345606

134. PI 3-P phosphatase (1-18:0, 2-16:1), cell envelope (r_3114), EC 3.1.3.-, 3.1.3.36
   H2O + 1-phosphatidyl-1D-myo-inositol 3-phosphate (1-18:0, 2-16:1) -> 1-phosphatidyl-1D-myo-inositol (1-18:0, 2-16:1) + phosphate  (cell envelope)
   Genes: YNL106C
   Evidence: PMID 22345606

135. phosphatidylinositol 4-kinase (1-18:0, 2-16:1), cell envelope (r_2822), EC 2.7.1.67
   ATP + 1-phosphatidyl-1D-myo-inositol (1-18:0, 2-16:1) -> H+ + ADP + 1-phosphatidyl-1D-myo-inositol 4-phosphate (1-18:0, 2-16:1)  (cell envelope)
   Genes: YJL100W or YLR305C
   Evidence: PMID 22345606

136. PI 4-P 5-kinase (1-18:0, 2-16:1), cell envelope (r_2870), EC 2.7.1.68
   ATP + 1-phosphatidyl-1D-myo-inositol 4-phosphate (1-18:0, 2-16:1) -> H+ + ADP + 1-phosphatidyl-1D-myo-inositol 4,5-bisphosphate (1-18:0, 2-16:1)  (cell envelope)
   Genes: YDR208W
   Evidence: PMID 22345606

137. PI 4,5-P2 phosphatase (1-18:0, 2-16:1), cell envelope (r_3194), EC 3.1.3.-, 3.1.3.36
   1-phosphatidyl-1D-myo-inositol 4,5-bisphosphate (1-18:0, 2-16:1) + H2O -> 1-phosphatidyl-1D-myo-inositol 4-phosphate (1-18:0, 2-16:1) + phosphate  (cell envelope)
   Genes: YNL106C
   Evidence: PMID 22345606

138. PI 4-P phosphatase (1-18:0, 2-16:1), cell envelope (r_3146), EC 3.1.3.-, 3.1.3.36
   1-phosphatidyl-1D-myo-inositol 4-phosphate (1-18:0, 2-16:1) + H2O -> 1-phosphatidyl-1D-myo-inositol (1-18:0, 2-16:1) + phosphate  (cell envelope)
   Genes: YNL106C
   Evidence: PMID 22345606

139. PI 3,5-P2 phosphatase (1-18:1, 2-16:1), cell envelope (r_3179), EC 3.1.3.-, 3.1.3.36
   H2O + 1-phosphatidyl-1D-myo-inositol 3,5-bisphosphate (1-18:1, 2-16:1) -> phosphate + 1-phosphatidyl-1D-myo-inositol 3-phosphate (1-18:1, 2-16:1)  (cell envelope)
   Genes: YNL106C
   Evidence: PMID 22345606

140. PI 3-P phosphatase (1-18:1, 2-16:1), cell envelope (r_3115), EC 3.1.3.-, 3.1.3.36
   H2O + 1-phosphatidyl-1D-myo-inositol 3-phosphate (1-18:1, 2-16:1) -> 1-phosphatidyl-1D-myo-inositol (1-18:1, 2-16:1) + phosphate  (cell envelope)
   Genes: YNL106C
   Evidence: PMID 22345606

141. phosphatidylinositol 4-kinase (1-18:1, 2-16:1), cell envelope (r_2823), EC 2.7.1.67
   ATP + 1-phosphatidyl-1D-myo-inositol (1-18:1, 2-16:1) -> H+ + ADP + 1-phosphatidyl-1D-myo-inositol 4-phosphate (1-18:1, 2-16:1)  (cell envelope)
   Genes: YJL100W or YLR305C
   Evidence: PMID 22345606

142. PI 4-P 5-kinase (1-18:1, 2-16:1), cell envelope (r_2871), EC 2.7.1.68
   ATP + 1-phosphatidyl-1D-myo-inositol 4-phosphate (1-18:1, 2-16:1) -> H+ + ADP + 1-phosphatidyl-1D-myo-inositol 4,5-bisphosphate (1-18:1, 2-16:1)  (cell envelope)
   Genes: YDR208W
   Evidence: PMID 22345606

143. PI 4,5-P2 phosphatase (1-18:1, 2-16:1), cell envelope (r_3195), EC 3.1.3.-, 3.1.3.36
   1-phosphatidyl-1D-myo-inositol 4,5-bisphosphate (1-18:1, 2-16:1) + H2O -> 1-phosphatidyl-1D-myo-inositol 4-phosphate (1-18:1, 2-16:1) + phosphate  (cell envelope)
   Genes: YNL106C
   Evidence: PMID 22345606

144. PI 4-P phosphatase (1-18:1, 2-16:1), cell envelope (r_3147), EC 3.1.3.-, 3.1.3.36
   1-phosphatidyl-1D-myo-inositol 4-phosphate (1-18:1, 2-16:1) + H2O -> 1-phosphatidyl-1D-myo-inositol (1-18:1, 2-16:1) + phosphate  (cell envelope)
   Genes: YNL106C
   Evidence: PMID 22345606

145. PI 3,5-P2 phosphatase (1-16:0, 2-18:1), cell envelope (r_3180), EC 3.1.3.-, 3.1.3.36
   H2O + 1-phosphatidyl-1D-myo-inositol 3,5-bisphosphate (1-16:0, 2-18:1) -> phosphate + 1-phosphatidyl-1D-myo-inositol 3-phosphate (1-16:0, 2-18:1)  (cell envelope)
   Genes: YNL106C
   Evidence: PMID 22345606

146. PI 3-P phosphatase (1-16:0, 2-18:1), cell envelope (r_3116), EC 3.1.3.-, 3.1.3.36
   H2O + 1-phosphatidyl-1D-myo-inositol 3-phosphate (1-16:0, 2-18:1) -> 1-phosphatidyl-1D-myo-inositol (1-16:0, 2-18:1) + phosphate  (cell envelope)
   Genes: YNL106C
   Evidence: PMID 22345606

147. phosphatidylinositol 4-kinase (1-16:0, 2-18:1), cell envelope (r_2824), EC 2.7.1.67
   ATP + 1-phosphatidyl-1D-myo-inositol (1-16:0, 2-18:1) -> H+ + ADP + 1-phosphatidyl-1D-myo-inositol 4-phosphate (1-16:0, 2-18:1)  (cell envelope)
   Genes: YJL100W or YLR305C
   Evidence: PMID 22345606

148. PI 4-P 5-kinase (1-16:0, 2-18:1), cell envelope (r_2872), EC 2.7.1.68
   ATP + 1-phosphatidyl-1D-myo-inositol 4-phosphate (1-16:0, 2-18:1) -> H+ + ADP + 1-phosphatidyl-1D-myo-inositol 4,5-bisphosphate (1-16:0, 2-18:1)  (cell envelope)
   Genes: YDR208W
   Evidence: PMID 22345606

149. PI 4,5-P2 phosphatase (1-16:0, 2-18:1), cell envelope (r_3196), EC 3.1.3.-, 3.1.3.36
   1-phosphatidyl-1D-myo-inositol 4,5-bisphosphate (1-16:0, 2-18:1) + H2O -> 1-phosphatidyl-1D-myo-inositol 4-phosphate (1-16:0, 2-18:1) + phosphate  (cell envelope)
   Genes: YNL106C
   Evidence: PMID 22345606

150. PI 4-P phosphatase (1-16:0, 2-18:1), cell envelope (r_3148), EC 3.1.3.-, 3.1.3.36
   1-phosphatidyl-1D-myo-inositol 4-phosphate (1-16:0, 2-18:1) + H2O -> 1-phosphatidyl-1D-myo-inositol (1-16:0, 2-18:1) + phosphate  (cell envelope)
   Genes: YNL106C
   Evidence: PMID 22345606

151. PI 3,5-P2 phosphatase (1-16:1, 2-18:1), cell envelope (r_3181), EC 3.1.3.-, 3.1.3.36
   H2O + 1-phosphatidyl-1D-myo-inositol 3,5-bisphosphate (1-16:1, 2-18:1) -> phosphate + 1-phosphatidyl-1D-myo-inositol 3-phosphate (1-16:1, 2-18:1)  (cell envelope)
   Genes: YNL106C
   Evidence: PMID 22345606

152. PI 3-P phosphatase (1-16:1, 2-18:1), cell envelope (r_3117), EC 3.1.3.-, 3.1.3.36
   H2O + 1-phosphatidyl-1D-myo-inositol 3-phosphate (1-16:1, 2-18:1) -> 1-phosphatidyl-1D-myo-inositol (1-16:1, 2-18:1) + phosphate  (cell envelope)
   Genes: YNL106C
   Evidence: PMID 22345606

153. phosphatidylinositol 4-kinase (1-16:1, 2-18:1), cell envelope (r_2825), EC 2.7.1.67
   ATP + 1-phosphatidyl-1D-myo-inositol (1-16:1, 2-18:1) -> H+ + ADP + 1-phosphatidyl-1D-myo-inositol 4-phosphate (1-16:1, 2-18:1)  (cell envelope)
   Genes: YJL100W or YLR305C
   Evidence: PMID 22345606

154. PI 4-P 5-kinase (1-16:1, 2-18:1), cell envelope (r_2873), EC 2.7.1.68
   ATP + 1-phosphatidyl-1D-myo-inositol 4-phosphate (1-16:1, 2-18:1) -> H+ + ADP + 1-phosphatidyl-1D-myo-inositol 4,5-bisphosphate (1-16:1, 2-18:1)  (cell envelope)
   Genes: YDR208W
   Evidence: PMID 22345606

155. PI 4,5-P2 phosphatase (1-16:1, 2-18:1), cell envelope (r_3197), EC 3.1.3.-, 3.1.3.36
   1-phosphatidyl-1D-myo-inositol 4,5-bisphosphate (1-16:1, 2-18:1) + H2O -> 1-phosphatidyl-1D-myo-inositol 4-phosphate (1-16:1, 2-18:1) + phosphate  (cell envelope)
   Genes: YNL106C
   Evidence: PMID 22345606

156. PI 4-P phosphatase (1-16:1, 2-18:1), cell envelope (r_3149), EC 3.1.3.-, 3.1.3.36
   1-phosphatidyl-1D-myo-inositol 4-phosphate (1-16:1, 2-18:1) + H2O -> 1-phosphatidyl-1D-myo-inositol (1-16:1, 2-18:1) + phosphate  (cell envelope)
   Genes: YNL106C
   Evidence: PMID 22345606

157. PI 3,5-P2 phosphatase (1-18:0, 2-18:1), cell envelope (r_3182), EC 3.1.3.-, 3.1.3.36
   H2O + 1-phosphatidyl-1D-myo-inositol 3,5-bisphosphate (1-18:0, 2-18:1) -> phosphate + 1-phosphatidyl-1D-myo-inositol 3-phosphate (1-18:0, 2-18:1)  (cell envelope)
   Genes: YNL106C
   Evidence: PMID 22345606

158. PI 3-P phosphatase (1-18:0, 2-18:1), cell envelope (r_3118), EC 3.1.3.-, 3.1.3.36
   H2O + 1-phosphatidyl-1D-myo-inositol 3-phosphate (1-18:0, 2-18:1) -> 1-phosphatidyl-1D-myo-inositol (1-18:0, 2-18:1) + phosphate  (cell envelope)
   Genes: YNL106C
   Evidence: PMID 22345606

159. phosphatidylinositol 4-kinase (1-18:0, 2-18:1), cell envelope (r_2826), EC 2.7.1.67
   ATP + 1-phosphatidyl-1D-myo-inositol (1-18:0, 2-18:1) -> H+ + ADP + 1-phosphatidyl-1D-myo-inositol 4-phosphate (1-18:0, 2-18:1)  (cell envelope)
   Genes: YJL100W or YLR305C
   Evidence: PMID 22345606

160. PI 4-P 5-kinase (1-18:0, 2-18:1), cell envelope (r_2874), EC 2.7.1.68
   ATP + 1-phosphatidyl-1D-myo-inositol 4-phosphate (1-18:0, 2-18:1) -> H+ + ADP + 1-phosphatidyl-1D-myo-inositol 4,5-bisphosphate (1-18:0, 2-18:1)  (cell envelope)
   Genes: YDR208W
   Evidence: PMID 22345606

161. PI 4,5-P2 phosphatase (1-18:0, 2-18:1), cell envelope (r_3198), EC 3.1.3.-, 3.1.3.36
   1-phosphatidyl-1D-myo-inositol 4,5-bisphosphate (1-18:0, 2-18:1) + H2O -> 1-phosphatidyl-1D-myo-inositol 4-phosphate (1-18:0, 2-18:1) + phosphate  (cell envelope)
   Genes: YNL106C
   Evidence: PMID 22345606

162. PI 4-P phosphatase (1-18:0, 2-18:1), cell envelope (r_3150), EC 3.1.3.-, 3.1.3.36
   1-phosphatidyl-1D-myo-inositol 4-phosphate (1-18:0, 2-18:1) + H2O -> 1-phosphatidyl-1D-myo-inositol (1-18:0, 2-18:1) + phosphate  (cell envelope)
   Genes: YNL106C
   Evidence: PMID 22345606

163. PI 3,5-P2 phosphatase (1-18:1, 2-18:1), cell envelope (r_3183), EC 3.1.3.-, 3.1.3.36
   H2O + 1-phosphatidyl-1D-myo-inositol 3,5-bisphosphate (1-18:1, 2-18:1) -> phosphate + 1-phosphatidyl-1D-myo-inositol 3-phosphate (1-18:1, 2-18:1)  (cell envelope)
   Genes: YNL106C
   Evidence: PMID 22345606

164. PI 3-P phosphatase (1-18:1, 2-18:1), cell envelope (r_3119), EC 3.1.3.-, 3.1.3.36
   H2O + 1-phosphatidyl-1D-myo-inositol 3-phosphate (1-18:1, 2-18:1) -> 1-phosphatidyl-1D-myo-inositol (1-18:1, 2-18:1) + phosphate  (cell envelope)
   Genes: YNL106C
   Evidence: PMID 22345606

165. phosphatidylinositol 4-kinase (1-18:1, 2-18:1), cell envelope (r_2827), EC 2.7.1.67
   ATP + 1-phosphatidyl-1D-myo-inositol (1-18:1, 2-18:1) -> H+ + ADP + 1-phosphatidyl-1D-myo-inositol 4-phosphate (1-18:1, 2-18:1)  (cell envelope)
   Genes: YJL100W or YLR305C
   Evidence: PMID 22345606

166. PI 4-P 5-kinase (1-18:1, 2-18:1), cell envelope (r_2875), EC 2.7.1.68
   ATP + 1-phosphatidyl-1D-myo-inositol 4-phosphate (1-18:1, 2-18:1) -> H+ + ADP + 1-phosphatidyl-1D-myo-inositol 4,5-bisphosphate (1-18:1, 2-18:1)  (cell envelope)
   Genes: YDR208W
   Evidence: PMID 22345606

167. PI 4,5-P2 phosphatase (1-18:1, 2-18:1), cell envelope (r_3199), EC 3.1.3.-, 3.1.3.36
   1-phosphatidyl-1D-myo-inositol 4,5-bisphosphate (1-18:1, 2-18:1) + H2O -> 1-phosphatidyl-1D-myo-inositol 4-phosphate (1-18:1, 2-18:1) + phosphate  (cell envelope)
   Genes: YNL106C
   Evidence: PMID 22345606

168. PI 4-P phosphatase (1-18:1, 2-18:1), cell envelope (r_3151), EC 3.1.3.-, 3.1.3.36
   1-phosphatidyl-1D-myo-inositol 4-phosphate (1-18:1, 2-18:1) + H2O -> 1-phosphatidyl-1D-myo-inositol (1-18:1, 2-18:1) + phosphate  (cell envelope)
   Genes: YNL106C
   Evidence: PMID 22345606

169. PI 3,5-P2 phosphatase (1-16:0, 2-16:1), cytoplasm (r_3184), EC 3.1.3.-, 3.1.3.36
   H2O + 1-phosphatidyl-1D-myo-inositol 3,5-bisphosphate (1-16:0, 2-16:1) -> phosphate + 1-phosphatidyl-1D-myo-inositol 3-phosphate (1-16:0, 2-16:1)  (cytoplasm)
   Genes: YNL106C
   Evidence: PMID 22345606

170. PI 3-P phosphatase (1-16:0, 2-16:1), cytoplasm (r_3120), EC 3.1.3.-, 3.1.3.36, 3.1.3.64
   H2O + 1-phosphatidyl-1D-myo-inositol 3-phosphate (1-16:0, 2-16:1) -> phosphate + 1-phosphatidyl-1D-myo-inositol (1-16:0, 2-16:1)  (cytoplasm)
   Genes: YJR110W or YJR110W or YNL106C
   Evidence: PMID 22345606

171. PI 3,5-P2 phosphatase (1-16:1, 2-16:1), cytoplasm (r_3185), EC 3.1.3.-, 3.1.3.36
   H2O + 1-phosphatidyl-1D-myo-inositol 3,5-bisphosphate (1-16:1, 2-16:1) -> phosphate + 1-phosphatidyl-1D-myo-inositol 3-phosphate (1-16:1, 2-16:1)  (cytoplasm)
   Genes: YNL106C
   Evidence: PMID 22345606

172. PI 3-P phosphatase (1-16:1, 2-16:1), cytoplasm (r_3121), EC 3.1.3.-, 3.1.3.36, 3.1.3.64
   H2O + 1-phosphatidyl-1D-myo-inositol 3-phosphate (1-16:1, 2-16:1) -> phosphate + 1-phosphatidyl-1D-myo-inositol (1-16:1, 2-16:1)  (cytoplasm)
   Genes: YJR110W or YJR110W or YNL106C
   Evidence: PMID 22345606

173. PI 3,5-P2 phosphatase (1-18:0, 2-16:1), cytoplasm (r_3186), EC 3.1.3.-, 3.1.3.36
   H2O + 1-phosphatidyl-1D-myo-inositol 3,5-bisphosphate (1-18:0, 2-16:1) -> phosphate + 1-phosphatidyl-1D-myo-inositol 3-phosphate (1-18:0, 2-16:1)  (cytoplasm)
   Genes: YNL106C
   Evidence: PMID 22345606

174. PI 3-P phosphatase (1-18:0, 2-16:1), cytoplasm (r_3122), EC 3.1.3.-, 3.1.3.36, 3.1.3.64
   H2O + 1-phosphatidyl-1D-myo-inositol 3-phosphate (1-18:0, 2-16:1) -> phosphate + 1-phosphatidyl-1D-myo-inositol (1-18:0, 2-16:1)  (cytoplasm)
   Genes: YJR110W or YJR110W or YNL106C
   Evidence: PMID 22345606

175. PI 3,5-P2 phosphatase (1-18:1, 2-16:1), cytoplasm (r_3187), EC 3.1.3.-, 3.1.3.36
   H2O + 1-phosphatidyl-1D-myo-inositol 3,5-bisphosphate (1-18:1, 2-16:1) -> phosphate + 1-phosphatidyl-1D-myo-inositol 3-phosphate (1-18:1, 2-16:1)  (cytoplasm)
   Genes: YNL106C
   Evidence: PMID 22345606

176. PI 3-P phosphatase (1-18:1, 2-16:1), cytoplasm (r_3123), EC 3.1.3.-, 3.1.3.36, 3.1.3.64
   H2O + 1-phosphatidyl-1D-myo-inositol 3-phosphate (1-18:1, 2-16:1) -> phosphate + 1-phosphatidyl-1D-myo-inositol (1-18:1, 2-16:1)  (cytoplasm)
   Genes: YJR110W or YJR110W or YNL106C
   Evidence: PMID 22345606

177. PI 3,5-P2 phosphatase (1-16:0, 2-18:1), cytoplasm (r_3188), EC 3.1.3.-, 3.1.3.36
   H2O + 1-phosphatidyl-1D-myo-inositol 3,5-bisphosphate (1-16:0, 2-18:1) -> phosphate + 1-phosphatidyl-1D-myo-inositol 3-phosphate (1-16:0, 2-18:1)  (cytoplasm)
   Genes: YNL106C
   Evidence: PMID 22345606

178. PI 3-P phosphatase (1-16:0, 2-18:1), cytoplasm (r_3124), EC 3.1.3.-, 3.1.3.36, 3.1.3.64
   H2O + 1-phosphatidyl-1D-myo-inositol 3-phosphate (1-16:0, 2-18:1) -> phosphate + 1-phosphatidyl-1D-myo-inositol (1-16:0, 2-18:1)  (cytoplasm)
   Genes: YJR110W or YJR110W or YNL106C
   Evidence: PMID 22345606

179. PI 3,5-P2 phosphatase (1-16:1, 2-18:1), cytoplasm (r_3189), EC 3.1.3.-, 3.1.3.36
   H2O + 1-phosphatidyl-1D-myo-inositol 3,5-bisphosphate (1-16:1, 2-18:1) -> phosphate + 1-phosphatidyl-1D-myo-inositol 3-phosphate (1-16:1, 2-18:1)  (cytoplasm)
   Genes: YNL106C
   Evidence: PMID 22345606

180. PI 3-P phosphatase (1-16:1, 2-18:1), cytoplasm (r_3125), EC 3.1.3.-, 3.1.3.36, 3.1.3.64
   H2O + 1-phosphatidyl-1D-myo-inositol 3-phosphate (1-16:1, 2-18:1) -> phosphate + 1-phosphatidyl-1D-myo-inositol (1-16:1, 2-18:1)  (cytoplasm)
   Genes: YJR110W or YJR110W or YNL106C
   Evidence: PMID 22345606

181. PI 3,5-P2 phosphatase (1-18:0, 2-18:1), cytoplasm (r_3190), EC 3.1.3.-, 3.1.3.36
   H2O + 1-phosphatidyl-1D-myo-inositol 3,5-bisphosphate (1-18:0, 2-18:1) -> phosphate + 1-phosphatidyl-1D-myo-inositol 3-phosphate (1-18:0, 2-18:1)  (cytoplasm)
   Genes: YNL106C
   Evidence: PMID 22345606

182. PI 3-P phosphatase (1-18:0, 2-18:1), cytoplasm (r_3126), EC 3.1.3.-, 3.1.3.36, 3.1.3.64
   H2O + 1-phosphatidyl-1D-myo-inositol 3-phosphate (1-18:0, 2-18:1) -> phosphate + 1-phosphatidyl-1D-myo-inositol (1-18:0, 2-18:1)  (cytoplasm)
   Genes: YJR110W or YJR110W or YNL106C
   Evidence: PMID 22345606

183. PI 3,5-P2 phosphatase (1-18:1, 2-18:1), cytoplasm (r_3191), EC 3.1.3.-, 3.1.3.36
   H2O + 1-phosphatidyl-1D-myo-inositol 3,5-bisphosphate (1-18:1, 2-18:1) -> phosphate + 1-phosphatidyl-1D-myo-inositol 3-phosphate (1-18:1, 2-18:1)  (cytoplasm)
   Genes: YNL106C
   Evidence: PMID 22345606

184. PI 3-P phosphatase (1-18:1, 2-18:1), cytoplasm (r_3127), EC 3.1.3.-, 3.1.3.36, 3.1.3.64
   H2O + 1-phosphatidyl-1D-myo-inositol 3-phosphate (1-18:1, 2-18:1) -> phosphate + 1-phosphatidyl-1D-myo-inositol (1-18:1, 2-18:1)  (cytoplasm)
   Genes: YJR110W or YJR110W or YNL106C
   Evidence: PMID 22345606

185. PI 4,5-P2 phosphatase (1-16:0, 2-16:1), cytoplasm (r_3200), EC 3.1.3.-, 3.1.3.36
   H2O + 1-phosphatidyl-1D-myo-inositol 4,5-bisphosphate (1-16:0, 2-16:1) -> phosphate + 1-phosphatidyl-1D-myo-inositol 4-phosphate (1-16:0, 2-16:1)  (cytoplasm)
   Genes: YNL106C
   Evidence: PMID 22345606

186. PI 4-P phosphatase (1-16:0, 2-16:1), cytoplasm (r_3152), EC 3.1.3.-, 3.1.3.36
   H2O + 1-phosphatidyl-1D-myo-inositol 4-phosphate (1-16:0, 2-16:1) -> phosphate + 1-phosphatidyl-1D-myo-inositol (1-16:0, 2-16:1)  (cytoplasm)
   Genes: YNL106C
   Evidence: PMID 22345606

187. PI 4,5-P2 phosphatase (1-16:1, 2-16:1), cytoplasm (r_3201), EC 3.1.3.-, 3.1.3.36
   H2O + 1-phosphatidyl-1D-myo-inositol 4,5-bisphosphate (1-16:1, 2-16:1) -> phosphate + 1-phosphatidyl-1D-myo-inositol 4-phosphate (1-16:1, 2-16:1)  (cytoplasm)
   Genes: YNL106C
   Evidence: PMID 22345606

188. PI 4-P phosphatase (1-16:1, 2-16:1), cytoplasm (r_3153), EC 3.1.3.-, 3.1.3.36
   H2O + 1-phosphatidyl-1D-myo-inositol 4-phosphate (1-16:1, 2-16:1) -> phosphate + 1-phosphatidyl-1D-myo-inositol (1-16:1, 2-16:1)  (cytoplasm)
   Genes: YNL106C
   Evidence: PMID 22345606

189. PI 4,5-P2 phosphatase (1-18:0, 2-16:1), cytoplasm (r_3202), EC 3.1.3.-, 3.1.3.36
   H2O + 1-phosphatidyl-1D-myo-inositol 4,5-bisphosphate (1-18:0, 2-16:1) -> phosphate + 1-phosphatidyl-1D-myo-inositol 4-phosphate (1-18:0, 2-16:1)  (cytoplasm)
   Genes: YNL106C
   Evidence: PMID 22345606

190. PI 4-P phosphatase (1-18:0, 2-16:1), cytoplasm (r_3154), EC 3.1.3.-, 3.1.3.36
   H2O + 1-phosphatidyl-1D-myo-inositol 4-phosphate (1-18:0, 2-16:1) -> phosphate + 1-phosphatidyl-1D-myo-inositol (1-18:0, 2-16:1)  (cytoplasm)
   Genes: YNL106C
   Evidence: PMID 22345606

191. PI 4,5-P2 phosphatase (1-18:1, 2-16:1), cytoplasm (r_3203), EC 3.1.3.-, 3.1.3.36
   H2O + 1-phosphatidyl-1D-myo-inositol 4,5-bisphosphate (1-18:1, 2-16:1) -> phosphate + 1-phosphatidyl-1D-myo-inositol 4-phosphate (1-18:1, 2-16:1)  (cytoplasm)
   Genes: YNL106C
   Evidence: PMID 22345606

192. PI 4-P phosphatase (1-18:1, 2-16:1), cytoplasm (r_3155), EC 3.1.3.-, 3.1.3.36
   H2O + 1-phosphatidyl-1D-myo-inositol 4-phosphate (1-18:1, 2-16:1) -> phosphate + 1-phosphatidyl-1D-myo-inositol (1-18:1, 2-16:1)  (cytoplasm)
   Genes: YNL106C
   Evidence: PMID 22345606

193. PI 4,5-P2 phosphatase (1-16:0, 2-18:1), cytoplasm (r_3204), EC 3.1.3.-, 3.1.3.36
   H2O + 1-phosphatidyl-1D-myo-inositol 4,5-bisphosphate (1-16:0, 2-18:1) -> phosphate + 1-phosphatidyl-1D-myo-inositol 4-phosphate (1-16:0, 2-18:1)  (cytoplasm)
   Genes: YNL106C
   Evidence: PMID 22345606

194. PI 4-P phosphatase (1-16:0, 2-18:1), cytoplasm (r_3156), EC 3.1.3.-, 3.1.3.36
   H2O + 1-phosphatidyl-1D-myo-inositol 4-phosphate (1-16:0, 2-18:1) -> phosphate + 1-phosphatidyl-1D-myo-inositol (1-16:0, 2-18:1)  (cytoplasm)
   Genes: YNL106C
   Evidence: PMID 22345606

195. PI 4,5-P2 phosphatase (1-16:1, 2-18:1), cytoplasm (r_3205), EC 3.1.3.-, 3.1.3.36
   H2O + 1-phosphatidyl-1D-myo-inositol 4,5-bisphosphate (1-16:1, 2-18:1) -> phosphate + 1-phosphatidyl-1D-myo-inositol 4-phosphate (1-16:1, 2-18:1)  (cytoplasm)
   Genes: YNL106C
   Evidence: PMID 22345606

196. PI 4-P phosphatase (1-16:1, 2-18:1), cytoplasm (r_3157), EC 3.1.3.-, 3.1.3.36
   H2O + 1-phosphatidyl-1D-myo-inositol 4-phosphate (1-16:1, 2-18:1) -> phosphate + 1-phosphatidyl-1D-myo-inositol (1-16:1, 2-18:1)  (cytoplasm)
   Genes: YNL106C
   Evidence: PMID 22345606

197. PI 4,5-P2 phosphatase (1-18:0, 2-18:1), cytoplasm (r_3206), EC 3.1.3.-, 3.1.3.36
   H2O + 1-phosphatidyl-1D-myo-inositol 4,5-bisphosphate (1-18:0, 2-18:1) -> phosphate + 1-phosphatidyl-1D-myo-inositol 4-phosphate (1-18:0, 2-18:1)  (cytoplasm)
   Genes: YNL106C
   Evidence: PMID 22345606

198. PI 4-P phosphatase (1-18:0, 2-18:1), cytoplasm (r_3158), EC 3.1.3.-, 3.1.3.36
   H2O + 1-phosphatidyl-1D-myo-inositol 4-phosphate (1-18:0, 2-18:1) -> phosphate + 1-phosphatidyl-1D-myo-inositol (1-18:0, 2-18:1)  (cytoplasm)
   Genes: YNL106C
   Evidence: PMID 22345606

199. PI 4,5-P2 phosphatase (1-18:1, 2-18:1), cytoplasm (r_3207), EC 3.1.3.-, 3.1.3.36
   H2O + 1-phosphatidyl-1D-myo-inositol 4,5-bisphosphate (1-18:1, 2-18:1) -> phosphate + 1-phosphatidyl-1D-myo-inositol 4-phosphate (1-18:1, 2-18:1)  (cytoplasm)
   Genes: YNL106C
   Evidence: PMID 22345606

200. PI 4-P phosphatase (1-18:1, 2-18:1), cytoplasm (r_3159), EC 3.1.3.-, 3.1.3.36
   H2O + 1-phosphatidyl-1D-myo-inositol 4-phosphate (1-18:1, 2-18:1) -> phosphate + 1-phosphatidyl-1D-myo-inositol (1-18:1, 2-18:1)  (cytoplasm)
   Genes: YNL106C
   Evidence: PMID 22345606

201. PI 4,5-P2 phosphatase (1-16:0, 2-16:1), ER membrane (r_3208), EC 3.1.3.36
   H2O + 1-phosphatidyl-1D-myo-inositol 4,5-bisphosphate (1-16:0, 2-16:1) -> phosphate + 1-phosphatidyl-1D-myo-inositol 4-phosphate (1-16:0, 2-16:1)  (endoplasmic reticulum membrane)
   Genes: YOL065C
   Evidence: PMID 22345606

202. PI 4-P phosphatase (1-16:0, 2-16:1), ER membrane (r_3160), EC 3.1.3.-
   H2O + 1-phosphatidyl-1D-myo-inositol 4-phosphate (1-16:0, 2-16:1) -> phosphate + 1-phosphatidyl-1D-myo-inositol (1-16:0, 2-16:1)  (endoplasmic reticulum membrane)
   Genes: YKL212W
   Evidence: PMID 22345606

203. PI 4,5-P2 phosphatase (1-16:1, 2-16:1), ER membrane (r_3209), EC 3.1.3.36
   H2O + 1-phosphatidyl-1D-myo-inositol 4,5-bisphosphate (1-16:1, 2-16:1) -> phosphate + 1-phosphatidyl-1D-myo-inositol 4-phosphate (1-16:1, 2-16:1)  (endoplasmic reticulum membrane)
   Genes: YOL065C
   Evidence: PMID 22345606

204. PI 4-P phosphatase (1-16:1, 2-16:1), ER membrane (r_3161), EC 3.1.3.-
   H2O + 1-phosphatidyl-1D-myo-inositol 4-phosphate (1-16:1, 2-16:1) -> phosphate + 1-phosphatidyl-1D-myo-inositol (1-16:1, 2-16:1)  (endoplasmic reticulum membrane)
   Genes: YKL212W
   Evidence: PMID 22345606

205. PI 4,5-P2 phosphatase (1-18:0, 2-16:1), ER membrane (r_3210), EC 3.1.3.36
   H2O + 1-phosphatidyl-1D-myo-inositol 4,5-bisphosphate (1-18:0, 2-16:1) -> phosphate + 1-phosphatidyl-1D-myo-inositol 4-phosphate (1-18:0, 2-16:1)  (endoplasmic reticulum membrane)
   Genes: YOL065C
   Evidence: PMID 22345606

206. PI 4-P phosphatase (1-18:0, 2-16:1), ER membrane (r_3162), EC 3.1.3.-
   H2O + 1-phosphatidyl-1D-myo-inositol 4-phosphate (1-18:0, 2-16:1) -> phosphate + 1-phosphatidyl-1D-myo-inositol (1-18:0, 2-16:1)  (endoplasmic reticulum membrane)
   Genes: YKL212W
   Evidence: PMID 22345606

207. PI 4,5-P2 phosphatase (1-18:1, 2-16:1), ER membrane (r_3211), EC 3.1.3.36
   H2O + 1-phosphatidyl-1D-myo-inositol 4,5-bisphosphate (1-18:1, 2-16:1) -> phosphate + 1-phosphatidyl-1D-myo-inositol 4-phosphate (1-18:1, 2-16:1)  (endoplasmic reticulum membrane)
   Genes: YOL065C
   Evidence: PMID 22345606

208. PI 4-P phosphatase (1-18:1, 2-16:1), ER membrane (r_3163), EC 3.1.3.-
   H2O + 1-phosphatidyl-1D-myo-inositol 4-phosphate (1-18:1, 2-16:1) -> phosphate + 1-phosphatidyl-1D-myo-inositol (1-18:1, 2-16:1)  (endoplasmic reticulum membrane)
   Genes: YKL212W
   Evidence: PMID 22345606

209. PI 4,5-P2 phosphatase (1-16:0, 2-18:1), ER membrane (r_3212), EC 3.1.3.36
   H2O + 1-phosphatidyl-1D-myo-inositol 4,5-bisphosphate (1-16:0, 2-18:1) -> phosphate + 1-phosphatidyl-1D-myo-inositol 4-phosphate (1-16:0, 2-18:1)  (endoplasmic reticulum membrane)
   Genes: YOL065C
   Evidence: PMID 22345606

210. PI 4-P phosphatase (1-16:0, 2-18:1), ER membrane (r_3164), EC 3.1.3.-
   H2O + 1-phosphatidyl-1D-myo-inositol 4-phosphate (1-16:0, 2-18:1) -> phosphate + 1-phosphatidyl-1D-myo-inositol (1-16:0, 2-18:1)  (endoplasmic reticulum membrane)
   Genes: YKL212W
   Evidence: PMID 22345606

211. PI 4,5-P2 phosphatase (1-16:1, 2-18:1), ER membrane (r_3213), EC 3.1.3.36
   H2O + 1-phosphatidyl-1D-myo-inositol 4,5-bisphosphate (1-16:1, 2-18:1) -> phosphate + 1-phosphatidyl-1D-myo-inositol 4-phosphate (1-16:1, 2-18:1)  (endoplasmic reticulum membrane)
   Genes: YOL065C
   Evidence: PMID 22345606

212. PI 4-P phosphatase (1-16:1, 2-18:1), ER membrane (r_3165), EC 3.1.3.-
   H2O + 1-phosphatidyl-1D-myo-inositol 4-phosphate (1-16:1, 2-18:1) -> phosphate + 1-phosphatidyl-1D-myo-inositol (1-16:1, 2-18:1)  (endoplasmic reticulum membrane)
   Genes: YKL212W
   Evidence: PMID 22345606

213. PI 4,5-P2 phosphatase (1-18:0, 2-18:1), ER membrane (r_3214), EC 3.1.3.36
   H2O + 1-phosphatidyl-1D-myo-inositol 4,5-bisphosphate (1-18:0, 2-18:1) -> phosphate + 1-phosphatidyl-1D-myo-inositol 4-phosphate (1-18:0, 2-18:1)  (endoplasmic reticulum membrane)
   Genes: YOL065C
   Evidence: PMID 22345606

214. PI 4-P phosphatase (1-18:0, 2-18:1), ER membrane (r_3166), EC 3.1.3.-
   H2O + 1-phosphatidyl-1D-myo-inositol 4-phosphate (1-18:0, 2-18:1) -> phosphate + 1-phosphatidyl-1D-myo-inositol (1-18:0, 2-18:1)  (endoplasmic reticulum membrane)
   Genes: YKL212W
   Evidence: PMID 22345606

215. PI 4,5-P2 phosphatase (1-18:1, 2-18:1), ER membrane (r_3215), EC 3.1.3.36
   H2O + 1-phosphatidyl-1D-myo-inositol 4,5-bisphosphate (1-18:1, 2-18:1) -> phosphate + 1-phosphatidyl-1D-myo-inositol 4-phosphate (1-18:1, 2-18:1)  (endoplasmic reticulum membrane)
   Genes: YOL065C
   Evidence: PMID 22345606

216. PI 4-P phosphatase (1-18:1, 2-18:1), ER membrane (r_3167), EC 3.1.3.-
   H2O + 1-phosphatidyl-1D-myo-inositol 4-phosphate (1-18:1, 2-18:1) -> phosphate + 1-phosphatidyl-1D-myo-inositol (1-18:1, 2-18:1)  (endoplasmic reticulum membrane)
   Genes: YKL212W
   Evidence: PMID 22345606